One subsystem of Mus musculus (SchroederLabWSU/ecMMU1868-TPS), a genome-scale metabolic model of Mus musculus: 6163 reactions and 291 genes (part 10 of 36).

1356. Major Facilitator(MFS) TCDB:2.A.1.13.1 (reversible)
   2-Hydroxybutyrate [extracellular] + 1.55007 prot_P53986 [cytoplasm] + All-Trans-Retinoate [cytoplasm] -> 2-Hydroxybutyrate [cytoplasm] + All-Trans-Retinoate [extracellular]
   Genes: Slc16a1

1357. Major Facilitator(MFS) TCDB:2.A.1.13.1
   2-Hydroxybutyrate [cytoplasm] + 1.55007 prot_P53986 [cytoplasm] + All-Trans-Retinoate [extracellular] -> 2-Hydroxybutyrate [extracellular] + All-Trans-Retinoate [cytoplasm]
   Genes: Slc16a1

1358. Major Facilitator(MFS) TCDB:2.A.1.13.1 (reversible)
   2-Hydroxybutyrate [extracellular] + 2-Oxoglutarate [cytoplasm] + 0.920259 prot_P53986 [cytoplasm] -> 2-Hydroxybutyrate [cytoplasm] + 2-Oxoglutarate [extracellular]
   Genes: Slc16a1

1359. Major Facilitator(MFS) TCDB:2.A.1.13.1
   2-Hydroxybutyrate [cytoplasm] + 2-Oxoglutarate [extracellular] + 0.920259 prot_P53986 [cytoplasm] -> 2-Hydroxybutyrate [extracellular] + 2-Oxoglutarate [cytoplasm]
   Genes: Slc16a1

1360. Major Facilitator(MFS) TCDB:2.A.1.13.1 (reversible)
   2-Hydroxybutyrate [extracellular] + (R)-3-Hydroxybutyrate [cytoplasm] + 1.55007 prot_P53986 [cytoplasm] -> 2-Hydroxybutyrate [cytoplasm] + (R)-3-Hydroxybutyrate [extracellular]
   Genes: Slc16a1

1361. Major Facilitator(MFS) TCDB:2.A.1.13.1
   2-Hydroxybutyrate [cytoplasm] + (R)-3-Hydroxybutyrate [extracellular] + 1.55007 prot_P53986 [cytoplasm] -> 2-Hydroxybutyrate [extracellular] + (R)-3-Hydroxybutyrate [cytoplasm]
   Genes: Slc16a1

1362. (R)-3-Hydroxybutanoate transport via H+ symport (reversible)
   (R)-3-Hydroxybutyrate [cytoplasm] + H+ [cytoplasm] -> (R)-3-Hydroxybutyrate [extracellular] + H+ [extracellular]

1363. (R)-3-Hydroxybutanoate transport via H+ symport
   (R)-3-Hydroxybutyrate [extracellular] + H+ [extracellular] -> (R)-3-Hydroxybutyrate [cytoplasm] + H+ [cytoplasm]

1364. Major Facilitator(MFS) TCDB:2.A.1.13.1
   (R)-3-Hydroxybutyrate [cytoplasm] + 0.691672 prot_P53986 [cytoplasm] + Pyruvate [extracellular] -> (R)-3-Hydroxybutyrate [extracellular] + Pyruvate [cytoplasm]
   Genes: Slc16a1

1365. Major Facilitator(MFS) TCDB:2.A.1.13.1 (reversible)
   (R)-3-Hydroxybutyrate [extracellular] + 0.691672 prot_P53986 [cytoplasm] + Pyruvate [cytoplasm] -> (R)-3-Hydroxybutyrate [cytoplasm] + Pyruvate [extracellular]
   Genes: Slc16a1

1366. Major Facilitator(MFS) TCDB:2.A.1.13.1
   2-Oxoglutarate [extracellular] + (R)-3-Hydroxybutyrate [cytoplasm] + 0.920259 prot_P53986 [cytoplasm] -> 2-Oxoglutarate [cytoplasm] + (R)-3-Hydroxybutyrate [extracellular]
   Genes: Slc16a1

1367. Major Facilitator(MFS) TCDB:2.A.1.13.1 (reversible)
   2-Oxoglutarate [cytoplasm] + Formate [extracellular] + 0.920259 prot_P53986 [cytoplasm] -> 2-Oxoglutarate [extracellular] + Formate [cytoplasm]
   Genes: Slc16a1

1368. Major Facilitator(MFS) TCDB:2.A.1.13.1
   Acetate [cytoplasm] + 2-Oxoglutarate [extracellular] + 0.920259 prot_P53986 [cytoplasm] -> Acetate [extracellular] + 2-Oxoglutarate [cytoplasm]
   Genes: Slc16a1

1369. Major Facilitator(MFS) TCDB:2.A.1.13.1
   Acetate [extracellular] + Acetoacetate [cytoplasm] + 1.04803 prot_P53986 [cytoplasm] -> Acetate [cytoplasm] + Acetoacetate [extracellular]
   Genes: Slc16a1

1370. Major Facilitator(MFS) TCDB:2.A.1.13.1
   Acetate [cytoplasm] + 0.691672 prot_P53986 [cytoplasm] + Pyruvate [extracellular] -> Acetate [extracellular] + Pyruvate [cytoplasm]
   Genes: Slc16a1

1371. Major Facilitator(MFS) TCDB:2.A.1.13.1 (reversible)
   Acetate [extracellular] + 0.691672 prot_P53986 [cytoplasm] + Pyruvate [cytoplasm] -> Acetate [cytoplasm] + Pyruvate [extracellular]
   Genes: Slc16a1

1372. Major Facilitator(MFS) TCDB:2.A.1.13.1 (reversible)
   Acetate [cytoplasm] + Formate [extracellular] + 1.04803 prot_P53986 [cytoplasm] -> Acetate [extracellular] + Formate [cytoplasm]
   Genes: Slc16a1

1373. Major Facilitator(MFS) TCDB:2.A.1.13.1
   Acetate [extracellular] + Formate [cytoplasm] + 1.04803 prot_P53986 [cytoplasm] -> Acetate [cytoplasm] + Formate [extracellular]
   Genes: Slc16a1

1374. Major Facilitator(MFS) TCDB:2.A.1.13.1 (reversible)
   Acetate [cytoplasm] + Propionate [extracellular] + 1.04803 prot_P53986 [cytoplasm] -> Acetate [extracellular] + Propionate [cytoplasm]
   Genes: Slc16a1

1375. Major Facilitator(MFS) TCDB:2.A.1.13.1
   Acetate [extracellular] + Propionate [cytoplasm] + 1.04803 prot_P53986 [cytoplasm] -> Acetate [cytoplasm] + Propionate [extracellular]
   Genes: Slc16a1

1376. Major Facilitator(MFS) TCDB:2.A.1.13.1 (reversible)
   Acetate [cytoplasm] + (S)-Lactate [extracellular] + 1.04803 prot_P53986 [cytoplasm] -> Acetate [extracellular] + (S)-Lactate [cytoplasm]
   Genes: Slc16a1

1377. Major Facilitator(MFS) TCDB:2.A.1.13.1
   Acetate [extracellular] + (S)-Lactate [cytoplasm] + 1.04803 prot_P53986 [cytoplasm] -> Acetate [cytoplasm] + (S)-Lactate [extracellular]
   Genes: Slc16a1

1378. Major Facilitator(MFS) TCDB:2.A.1.13.1 (reversible)
   Acetate [cytoplasm] + Butyrate [extracellular] + 1.04803 prot_P53986 [cytoplasm] -> Acetate [extracellular] + Butyrate [cytoplasm]
   Genes: Slc16a1

1379. Major Facilitator(MFS) TCDB:2.A.1.13.1
   Acetate [extracellular] + Butyrate [cytoplasm] + 1.04803 prot_P53986 [cytoplasm] -> Acetate [cytoplasm] + Butyrate [extracellular]
   Genes: Slc16a1

1380. Major Facilitator(MFS) TCDB:2.A.1.13.1 (reversible)
   Acetate [cytoplasm] + 1.04803 prot_P53986 [cytoplasm] + All-Trans-Retinoate [extracellular] -> Acetate [extracellular] + All-Trans-Retinoate [cytoplasm]
   Genes: Slc16a1

1381. Major Facilitator(MFS) TCDB:2.A.1.13.1
   Acetate [extracellular] + 1.04803 prot_P53986 [cytoplasm] + All-Trans-Retinoate [cytoplasm] -> Acetate [cytoplasm] + All-Trans-Retinoate [extracellular]
   Genes: Slc16a1

1382. Major Facilitator(MFS) TCDB:2.A.1.13.1 (reversible)
   Acetate [cytoplasm] + (R)-3-Hydroxybutyrate [extracellular] + 1.04803 prot_P53986 [cytoplasm] -> Acetate [extracellular] + (R)-3-Hydroxybutyrate [cytoplasm]
   Genes: Slc16a1

1383. Major Facilitator(MFS) TCDB:2.A.1.13.1
   Acetate [extracellular] + (R)-3-Hydroxybutyrate [cytoplasm] + 1.04803 prot_P53986 [cytoplasm] -> Acetate [cytoplasm] + (R)-3-Hydroxybutyrate [extracellular]
   Genes: Slc16a1

1384. Major Facilitator(MFS) TCDB:2.A.1.13.1 (reversible)
   2-Oxoglutarate [cytoplasm] + (R)-3-Hydroxybutyrate [extracellular] + 0.920259 prot_P53986 [cytoplasm] -> 2-Oxoglutarate [extracellular] + (R)-3-Hydroxybutyrate [cytoplasm]
   Genes: Slc16a1

1385. Major Facilitator(MFS) TCDB:2.A.1.13.1
   2-Oxoglutarate [extracellular] + Formate [cytoplasm] + 0.920259 prot_P53986 [cytoplasm] -> 2-Oxoglutarate [cytoplasm] + Formate [extracellular]
   Genes: Slc16a1

1386. Major Facilitator(MFS) TCDB:2.A.1.13.1 (reversible)
   2-Oxoglutarate [cytoplasm] + Propionate [extracellular] + 0.920259 prot_P53986 [cytoplasm] -> 2-Oxoglutarate [extracellular] + Propionate [cytoplasm]
   Genes: Slc16a1

1387. Major Facilitator(MFS) TCDB:2.A.1.13.1
   2-Oxoglutarate [extracellular] + Propionate [cytoplasm] + 0.920259 prot_P53986 [cytoplasm] -> 2-Oxoglutarate [cytoplasm] + Propionate [extracellular]
   Genes: Slc16a1

1388. Major Facilitator(MFS) TCDB:2.A.1.13.1 (reversible)
   Acetoacetate [extracellular] + 2-Oxoglutarate [cytoplasm] + 0.920259 prot_P53986 [cytoplasm] -> Acetoacetate [cytoplasm] + 2-Oxoglutarate [extracellular]
   Genes: Slc16a1

1389. Acetoacetate transport via proton symport (reversible)
   Acetoacetate [cytoplasm] + H+ [cytoplasm] + 1.16513 prot_P53986 [cytoplasm] -> Acetoacetate [extracellular] + H+ [extracellular]
   Genes: Slc16a1

1390. Acetoacetate transport via proton symport
   Acetoacetate [extracellular] + H+ [extracellular] + 1.16513 prot_P53986 [cytoplasm] -> Acetoacetate [cytoplasm] + H+ [cytoplasm]
   Genes: Slc16a1

1391. Acetoacetate transport via proton symport (reversible)
   Acetoacetate [cytoplasm] + H+ [cytoplasm] + 18.8788 prot_O70451 [cytoplasm] -> Acetoacetate [extracellular] + H+ [extracellular]
   Genes: Slc16a7

1392. Acetoacetate transport via proton symport
   Acetoacetate [extracellular] + H+ [extracellular] + 18.8788 prot_O70451 [cytoplasm] -> Acetoacetate [cytoplasm] + H+ [cytoplasm]
   Genes: Slc16a7

1393. Major Facilitator(MFS) TCDB:2.A.1.13.1
   Acetoacetate [cytoplasm] + 0.691672 prot_P53986 [cytoplasm] + Pyruvate [extracellular] -> Acetoacetate [extracellular] + Pyruvate [cytoplasm]
   Genes: Slc16a1

1394. Major Facilitator(MFS) TCDB:2.A.1.13.1 (reversible)
   Acetoacetate [extracellular] + 0.691672 prot_P53986 [cytoplasm] + Pyruvate [cytoplasm] -> Acetoacetate [cytoplasm] + Pyruvate [extracellular]
   Genes: Slc16a1

1395. Major Facilitator(MFS) TCDB:2.A.1.13.1
   Acetoacetate [cytoplasm] + Formate [extracellular] + 1.16513 prot_P53986 [cytoplasm] -> Acetoacetate [extracellular] + Formate [cytoplasm]
   Genes: Slc16a1

1396. Major Facilitator(MFS) TCDB:2.A.1.13.1 (reversible)
   Acetoacetate [extracellular] + Formate [cytoplasm] + 1.16513 prot_P53986 [cytoplasm] -> Acetoacetate [cytoplasm] + Formate [extracellular]
   Genes: Slc16a1

1397. Major Facilitator(MFS) TCDB:2.A.1.13.1
   Acetoacetate [cytoplasm] + Propionate [extracellular] + 1.16513 prot_P53986 [cytoplasm] -> Acetoacetate [extracellular] + Propionate [cytoplasm]
   Genes: Slc16a1

1398. Major Facilitator(MFS) TCDB:2.A.1.13.1 (reversible)
   Acetoacetate [extracellular] + Propionate [cytoplasm] + 1.16513 prot_P53986 [cytoplasm] -> Acetoacetate [cytoplasm] + Propionate [extracellular]
   Genes: Slc16a1

1399. Major Facilitator(MFS) TCDB:2.A.1.13.1
   Acetoacetate [cytoplasm] + (S)-Lactate [extracellular] + 1.16513 prot_P53986 [cytoplasm] -> Acetoacetate [extracellular] + (S)-Lactate [cytoplasm]
   Genes: Slc16a1

1400. Major Facilitator(MFS) TCDB:2.A.1.13.1 (reversible)
   Acetoacetate [extracellular] + (S)-Lactate [cytoplasm] + 1.16513 prot_P53986 [cytoplasm] -> Acetoacetate [cytoplasm] + (S)-Lactate [extracellular]
   Genes: Slc16a1

1401. Major Facilitator(MFS) TCDB:2.A.1.13.1
   Acetoacetate [cytoplasm] + 1.16513 prot_P53986 [cytoplasm] + All-Trans-Retinoate [extracellular] -> Acetoacetate [extracellular] + All-Trans-Retinoate [cytoplasm]
   Genes: Slc16a1

1402. Major Facilitator(MFS) TCDB:2.A.1.13.1 (reversible)
   Acetoacetate [extracellular] + 1.16513 prot_P53986 [cytoplasm] + All-Trans-Retinoate [cytoplasm] -> Acetoacetate [cytoplasm] + All-Trans-Retinoate [extracellular]
   Genes: Slc16a1

1403. Major Facilitator(MFS) TCDB:2.A.1.13.1
   Acetoacetate [cytoplasm] + 2-Oxoglutarate [extracellular] + 0.920259 prot_P53986 [cytoplasm] -> Acetoacetate [extracellular] + 2-Oxoglutarate [cytoplasm]
   Genes: Slc16a1

1404. Major Facilitator(MFS) TCDB:2.A.1.13.1
   Acetoacetate [extracellular] + Butyrate [cytoplasm] + 1.16513 prot_P53986 [cytoplasm] -> Acetoacetate [cytoplasm] + Butyrate [extracellular]
   Genes: Slc16a1

1405. Major Facilitator(MFS) TCDB:2.A.1.13.1 (reversible)
   Acetoacetate [cytoplasm] + Butyrate [extracellular] + 1.16513 prot_P53986 [cytoplasm] -> Acetoacetate [extracellular] + Butyrate [cytoplasm]
   Genes: Slc16a1

1406. Major Facilitator(MFS) TCDB:2.A.1.13.1
   Acetoacetate [extracellular] + (R)-3-Hydroxybutyrate [cytoplasm] + 1.16513 prot_P53986 [cytoplasm] -> Acetoacetate [cytoplasm] + (R)-3-Hydroxybutyrate [extracellular]
   Genes: Slc16a1

1407. Major Facilitator(MFS) TCDB:2.A.1.13.1 (reversible)
   Acetoacetate [cytoplasm] + (R)-3-Hydroxybutyrate [extracellular] + 1.16513 prot_P53986 [cytoplasm] -> Acetoacetate [extracellular] + (R)-3-Hydroxybutyrate [cytoplasm]
   Genes: Slc16a1

1408. Major Facilitator(MFS) TCDB:2.A.1.13.1
   (R)-3-Hydroxybutyrate [cytoplasm] + Formate [extracellular] + 3.01039 prot_P53986 [cytoplasm] -> (R)-3-Hydroxybutyrate [extracellular] + Formate [cytoplasm]
   Genes: Slc16a1

1409. Major Facilitator(MFS) TCDB:2.A.1.13.1 (reversible)
   (R)-3-Hydroxybutyrate [extracellular] + Formate [cytoplasm] + 3.01039 prot_P53986 [cytoplasm] -> (R)-3-Hydroxybutyrate [cytoplasm] + Formate [extracellular]
   Genes: Slc16a1

1410. Major Facilitator(MFS) TCDB:2.A.1.13.1
   (R)-3-Hydroxybutyrate [cytoplasm] + Propionate [extracellular] + 3.01039 prot_P53986 [cytoplasm] -> (R)-3-Hydroxybutyrate [extracellular] + Propionate [cytoplasm]
   Genes: Slc16a1

1411. Major Facilitator(MFS) TCDB:2.A.1.13.1 (reversible)
   (R)-3-Hydroxybutyrate [extracellular] + Propionate [cytoplasm] + 3.01039 prot_P53986 [cytoplasm] -> (R)-3-Hydroxybutyrate [cytoplasm] + Propionate [extracellular]
   Genes: Slc16a1

1412. Major Facilitator(MFS) TCDB:2.A.1.13.1
   (R)-3-Hydroxybutyrate [cytoplasm] + (S)-Lactate [extracellular] + 3.01039 prot_P53986 [cytoplasm] -> (R)-3-Hydroxybutyrate [extracellular] + (S)-Lactate [cytoplasm]
   Genes: Slc16a1

1413. Major Facilitator(MFS) TCDB:2.A.1.13.1 (reversible)
   (R)-3-Hydroxybutyrate [extracellular] + (S)-Lactate [cytoplasm] + 3.01039 prot_P53986 [cytoplasm] -> (R)-3-Hydroxybutyrate [cytoplasm] + (S)-Lactate [extracellular]
   Genes: Slc16a1

1414. Major Facilitator(MFS) TCDB:2.A.1.13.1
   (R)-3-Hydroxybutyrate [cytoplasm] + Butyrate [extracellular] + 3.01039 prot_P53986 [cytoplasm] -> (R)-3-Hydroxybutyrate [extracellular] + Butyrate [cytoplasm]
   Genes: Slc16a1

1415. Major Facilitator(MFS) TCDB:2.A.1.13.1 (reversible)
   (R)-3-Hydroxybutyrate [extracellular] + Butyrate [cytoplasm] + 3.01039 prot_P53986 [cytoplasm] -> (R)-3-Hydroxybutyrate [cytoplasm] + Butyrate [extracellular]
   Genes: Slc16a1

1416. Major Facilitator(MFS) TCDB:2.A.1.13.1
   (R)-3-Hydroxybutyrate [cytoplasm] + 3.01039 prot_P53986 [cytoplasm] + All-Trans-Retinoate [extracellular] -> (R)-3-Hydroxybutyrate [extracellular] + All-Trans-Retinoate [cytoplasm]
   Genes: Slc16a1

1417. Major Facilitator(MFS) TCDB:2.A.1.13.1 (reversible)
   (R)-3-Hydroxybutyrate [extracellular] + 3.01039 prot_P53986 [cytoplasm] + All-Trans-Retinoate [cytoplasm] -> (R)-3-Hydroxybutyrate [cytoplasm] + All-Trans-Retinoate [extracellular]
   Genes: Slc16a1

1418. Retinoic acid transport (reversible)
   All-Trans-Retinoate [extracellular] -> All-Trans-Retinoate [cytoplasm]

1419. Retinoic acid transport
   All-Trans-Retinoate [cytoplasm] -> All-Trans-Retinoate [extracellular]

1420. Major Facilitator(MFS) TCDB:2.A.1.13.1 (reversible)
   0.691672 prot_P53986 [cytoplasm] + Pyruvate [cytoplasm] + All-Trans-Retinoate [extracellular] -> Pyruvate [extracellular] + All-Trans-Retinoate [cytoplasm]
   Genes: Slc16a1

1421. Pyruvate Transport by Smct1
   Sodium [extracellular] + 0.605724 prot_Q8BYF6 [cytoplasm] + Pyruvate [extracellular] -> Sodium [cytoplasm] + Pyruvate [cytoplasm]
   Genes: Slc5a8

1422. Pyruvate Transport by Smct1 (reversible)
   Sodium [cytoplasm] + 0.605724 prot_Q8BYF6 [cytoplasm] + Pyruvate [cytoplasm] -> Sodium [extracellular] + Pyruvate [extracellular]
   Genes: Slc5a8

1423. Pyruvate transport in via proton symport
   H+ [extracellular] + 5.52912 prot_Q3TMA0 [cytoplasm] + Pyruvate [extracellular] -> H+ [cytoplasm] + Pyruvate [cytoplasm]
   Genes: Slc16a3

1424. Pyruvate transport in via proton symport (reversible)
   H+ [cytoplasm] + 5.52912 prot_Q3TMA0 [cytoplasm] + Pyruvate [cytoplasm] -> H+ [extracellular] + Pyruvate [extracellular]
   Genes: Slc16a3

1425. Pyruvate transport in via proton symport
   H+ [extracellular] + 14.7256 prot_O70451 [cytoplasm] + Pyruvate [extracellular] -> H+ [cytoplasm] + Pyruvate [cytoplasm]
   Genes: Slc16a7

1426. Pyruvate transport in via proton symport (reversible)
   H+ [cytoplasm] + 14.7256 prot_O70451 [cytoplasm] + Pyruvate [cytoplasm] -> H+ [extracellular] + Pyruvate [extracellular]
   Genes: Slc16a7

1427. Pyruvate transport in via proton symport
   H+ [extracellular] + 0.691672 prot_P53986 [cytoplasm] + Pyruvate [extracellular] -> H+ [cytoplasm] + Pyruvate [cytoplasm]
   Genes: Slc16a1

1428. Pyruvate transport in via proton symport (reversible)
   H+ [cytoplasm] + 0.691672 prot_P53986 [cytoplasm] + Pyruvate [cytoplasm] -> H+ [extracellular] + Pyruvate [extracellular]
   Genes: Slc16a1

1429. Major Facilitator (Mfs) Tcdb:2.A.1.13.1
   Formate [cytoplasm] + 0.691672 prot_P53986 [cytoplasm] + Pyruvate [extracellular] -> Formate [extracellular] + Pyruvate [cytoplasm]
   Genes: Slc16a1

1430. Major Facilitator (Mfs) Tcdb:2.A.1.13.1 (reversible)
   Formate [extracellular] + 0.691672 prot_P53986 [cytoplasm] + Pyruvate [cytoplasm] -> Formate [cytoplasm] + Pyruvate [extracellular]
   Genes: Slc16a1

1431. Major Facilitator(MFS) TCDB:2.A.1.13.1 (reversible)
   Formate [cytoplasm] + Propionate [extracellular] + 5.05013 prot_P53986 [cytoplasm] -> Formate [extracellular] + Propionate [cytoplasm]
   Genes: Slc16a1

1432. Major Facilitator(MFS) TCDB:2.A.1.13.1
   Formate [extracellular] + Propionate [cytoplasm] + 5.05013 prot_P53986 [cytoplasm] -> Formate [cytoplasm] + Propionate [extracellular]
   Genes: Slc16a1

1433. Major Facilitator(MFS) TCDB:2.A.1.13.1 (reversible)
   Formate [cytoplasm] + (S)-Lactate [extracellular] + 7.70084 prot_P53986 [cytoplasm] -> Formate [extracellular] + (S)-Lactate [cytoplasm]
   Genes: Slc16a1

1434. Major Facilitator(MFS) TCDB:2.A.1.13.1
   Formate [extracellular] + (S)-Lactate [cytoplasm] + 7.70084 prot_P53986 [cytoplasm] -> Formate [cytoplasm] + (S)-Lactate [extracellular]
   Genes: Slc16a1

1435. Major Facilitator(MFS) TCDB:2.A.1.13.1 (reversible)
   Butyrate [extracellular] + Formate [cytoplasm] + 3.05559 prot_P53986 [cytoplasm] -> Butyrate [cytoplasm] + Formate [extracellular]
   Genes: Slc16a1

1436. Butyrate Transport by Smct1 (reversible)
   Butyrate [cytoplasm] + Sodium [cytoplasm] + 2.21966 prot_Q8BYF6 [cytoplasm] -> Butyrate [extracellular] + Sodium [extracellular]
   Genes: Slc5a8

1437. Butyrate Transport by Smct1
   Butyrate [extracellular] + Sodium [extracellular] + 2.21966 prot_Q8BYF6 [cytoplasm] -> Butyrate [cytoplasm] + Sodium [cytoplasm]
   Genes: Slc5a8

1438. Butyrate transport via proton symport, reversible (reversible)
   Butyrate [cytoplasm] + H+ [cytoplasm] + 3.05559 prot_P53986 [cytoplasm] -> Butyrate [extracellular] + H+ [extracellular]
   Genes: Slc16a1

1439. Butyrate transport via proton symport, reversible
   Butyrate [extracellular] + H+ [extracellular] + 3.05559 prot_P53986 [cytoplasm] -> Butyrate [cytoplasm] + H+ [cytoplasm]
   Genes: Slc16a1

1440. Butyrate transport (diffusion) (reversible)
   Butyrate [cytoplasm] + 1.81196 prot_E9Q9W4 [cytoplasm] -> Butyrate [extracellular]
   Genes: Slc27a6

1441. Butyrate transport (diffusion)
   Butyrate [extracellular] + 1.81196 prot_E9Q9W4 [cytoplasm] -> Butyrate [cytoplasm]
   Genes: Slc27a6

1442. Butyrate transport (diffusion) (reversible)
   Butyrate [cytoplasm] + 2.30451 prot_Q91VE0 [cytoplasm] -> Butyrate [extracellular]
   Genes: Slc27a4

1443. Butyrate transport (diffusion)
   Butyrate [extracellular] + 2.30451 prot_Q91VE0 [cytoplasm] -> Butyrate [cytoplasm]
   Genes: Slc27a4

1444. Butyrate transport (diffusion) (reversible)
   Butyrate [cytoplasm] + 7.86838 prot_P51162 [cytoplasm] -> Butyrate [extracellular]
   Genes: Fabp6

1445. Butyrate transport (diffusion)
   Butyrate [extracellular] + 7.86838 prot_P51162 [cytoplasm] -> Butyrate [cytoplasm]
   Genes: Fabp6

1446. Butyrate transport (diffusion) (reversible)
   Butyrate [cytoplasm] + 0.472691 prot_Q542H7 [cytoplasm] -> Butyrate [extracellular]
   Genes: Fabp4

1447. Butyrate transport (diffusion)
   Butyrate [extracellular] + 0.472691 prot_Q542H7 [cytoplasm] -> Butyrate [cytoplasm]
   Genes: Fabp4

1448. Butyrate transport (diffusion) (reversible)
   Butyrate [cytoplasm] + 0.38129 prot_Q9DAK4 [cytoplasm] -> Butyrate [extracellular]
   Genes: Fabp12

1449. Butyrate transport (diffusion)
   Butyrate [extracellular] + 0.38129 prot_Q9DAK4 [cytoplasm] -> Butyrate [cytoplasm]
   Genes: Fabp12

1450. Butyrate transport (diffusion) (reversible)
   Butyrate [cytoplasm] + 0.0687669 prot_A0A0A6YXB9 [cytoplasm] -> Butyrate [extracellular]
   Genes: Fabp9

1451. Butyrate transport (diffusion)
   Butyrate [extracellular] + 0.0687669 prot_A0A0A6YXB9 [cytoplasm] -> Butyrate [cytoplasm]
   Genes: Fabp9

1452. Butyrate transport (diffusion) (reversible)
   Butyrate [cytoplasm] + 10.5198 prot_Q5EBJ0 [cytoplasm] -> Butyrate [extracellular]
   Genes: Fabp3

1453. Butyrate transport (diffusion)
   Butyrate [extracellular] + 10.5198 prot_Q5EBJ0 [cytoplasm] -> Butyrate [cytoplasm]
   Genes: Fabp3

1454. Butyrate transport (diffusion) (reversible)
   Butyrate [cytoplasm] + 27.43 prot_Q3TN26 [cytoplasm] -> Butyrate [extracellular]
   Genes: Slc27a1

1455. Butyrate transport (diffusion)
   Butyrate [extracellular] + 27.43 prot_Q3TN26 [cytoplasm] -> Butyrate [cytoplasm]
   Genes: Slc27a1

1456. Butyrate transport (diffusion) (reversible)
   Butyrate [cytoplasm] + 1.34486 prot_A0A0G2JFB7 [cytoplasm] -> Butyrate [extracellular]
   Genes: Cd36

1457. Butyrate transport (diffusion)
   Butyrate [extracellular] + 1.34486 prot_A0A0G2JFB7 [cytoplasm] -> Butyrate [cytoplasm]
   Genes: Cd36

1458. Butyrate transport (diffusion) (reversible)
   Butyrate [cytoplasm] + 10.6595 prot_O88561 [cytoplasm] -> Butyrate [extracellular]
   Genes: Slc27a3

1459. Butyrate transport (diffusion)
   Butyrate [extracellular] + 10.6595 prot_O88561 [cytoplasm] -> Butyrate [cytoplasm]
   Genes: Slc27a3

1460. Butyrate transport (diffusion) (reversible)
   Butyrate [cytoplasm] + 0.01342 prot_P55050 [cytoplasm] -> Butyrate [extracellular]
   Genes: Fabp2

1461. Butyrate transport (diffusion)
   Butyrate [extracellular] + 0.01342 prot_P55050 [cytoplasm] -> Butyrate [cytoplasm]
   Genes: Fabp2

1462. Butyrate transport (diffusion) (reversible)
   Butyrate [cytoplasm] + 0.427942 prot_P12710 [cytoplasm] -> Butyrate [extracellular]
   Genes: Fabp1

1463. Butyrate transport (diffusion)
   Butyrate [extracellular] + 0.427942 prot_P12710 [cytoplasm] -> Butyrate [cytoplasm]
   Genes: Fabp1

1464. Butyrate transport (diffusion) (reversible)
   Butyrate [cytoplasm] + 9.11744 prot_E9Q0H6 [cytoplasm] -> Butyrate [extracellular]
   Genes: Fabp7

1465. Butyrate transport (diffusion)
   Butyrate [extracellular] + 9.11744 prot_E9Q0H6 [cytoplasm] -> Butyrate [cytoplasm]
   Genes: Fabp7

1466. Butyrate transport (diffusion) (reversible)
   Butyrate [cytoplasm] + 9.09211 prot_Q3TLH6 [cytoplasm] -> Butyrate [extracellular]
   Genes: Fabp5

1467. Butyrate transport (diffusion)
   Butyrate [extracellular] + 9.09211 prot_Q3TLH6 [cytoplasm] -> Butyrate [cytoplasm]
   Genes: Fabp5

1468. Major Facilitator(MFS) TCDB:2.A.1.13.1
   Butyrate [cytoplasm] + 0.691672 prot_P53986 [cytoplasm] + Pyruvate [extracellular] -> Butyrate [extracellular] + Pyruvate [cytoplasm]
   Genes: Slc16a1

1469. Major Facilitator(MFS) TCDB:2.A.1.13.1 (reversible)
   Butyrate [extracellular] + 0.691672 prot_P53986 [cytoplasm] + Pyruvate [cytoplasm] -> Butyrate [cytoplasm] + Pyruvate [extracellular]
   Genes: Slc16a1

1470. Major Facilitator(MFS) TCDB:2.A.1.13.1
   2-Oxoglutarate [extracellular] + Butyrate [cytoplasm] + 0.920259 prot_P53986 [cytoplasm] -> 2-Oxoglutarate [cytoplasm] + Butyrate [extracellular]
   Genes: Slc16a1

1471. Major Facilitator(MFS) TCDB:2.A.1.13.1 (reversible)
   2-Oxoglutarate [cytoplasm] + (S)-Lactate [extracellular] + 0.920259 prot_P53986 [cytoplasm] -> 2-Oxoglutarate [extracellular] + (S)-Lactate [cytoplasm]
   Genes: Slc16a1

1472. Major Facilitator(MFS) TCDB:2.A.1.13.1
   2-Oxoglutarate [extracellular] + (S)-Lactate [cytoplasm] + 0.920259 prot_P53986 [cytoplasm] -> 2-Oxoglutarate [cytoplasm] + (S)-Lactate [extracellular]
   Genes: Slc16a1

1473. Major Facilitator(MFS) TCDB:2.A.1.13.1 (reversible)
   2-Oxoglutarate [cytoplasm] + Butyrate [extracellular] + 0.920259 prot_P53986 [cytoplasm] -> 2-Oxoglutarate [extracellular] + Butyrate [cytoplasm]
   Genes: Slc16a1

1474. Major Facilitator(MFS) TCDB:2.A.1.13.1
   2-Oxoglutarate [extracellular] + 0.920259 prot_P53986 [cytoplasm] + All-Trans-Retinoate [cytoplasm] -> 2-Oxoglutarate [cytoplasm] + All-Trans-Retinoate [extracellular]
   Genes: Slc16a1

1475. Major Facilitator(MFS) TCDB:2.A.1.13.1 (reversible)
   2-Oxoglutarate [cytoplasm] + 0.920259 prot_P53986 [cytoplasm] + All-Trans-Retinoate [extracellular] -> 2-Oxoglutarate [extracellular] + All-Trans-Retinoate [cytoplasm]
   Genes: Slc16a1

1476. Major Facilitator(MFS) TCDB:2.A.1.13.1
   0.691672 prot_P53986 [cytoplasm] + Pyruvate [extracellular] + All-Trans-Retinoate [cytoplasm] -> Pyruvate [cytoplasm] + All-Trans-Retinoate [extracellular]
   Genes: Slc16a1

1477. Major Facilitator(MFS) TCDB:2.A.1.13.1 (reversible)
   Propionate [extracellular] + 0.691672 prot_P53986 [cytoplasm] + Pyruvate [cytoplasm] -> Propionate [cytoplasm] + Pyruvate [extracellular]
   Genes: Slc16a1

1478. Propionate Transport by Smct1 (reversible)
   Sodium [cytoplasm] + Propionate [cytoplasm] + 1.80687 prot_Q8BYF6 [cytoplasm] -> Sodium [extracellular] + Propionate [extracellular]
   Genes: Slc5a8

1479. Propionate Transport by Smct1
   Sodium [extracellular] + Propionate [extracellular] + 1.80687 prot_Q8BYF6 [cytoplasm] -> Sodium [cytoplasm] + Propionate [cytoplasm]
   Genes: Slc5a8

1480. Major Facilitator(MFS) TCDB:2.A.1.13.1
   Propionate [cytoplasm] + 0.691672 prot_P53986 [cytoplasm] + Pyruvate [extracellular] -> Propionate [extracellular] + Pyruvate [cytoplasm]
   Genes: Slc16a1

1481. Propionate transport, diffusion
   Propionate [extracellular] -> Propionate [cytoplasm]

1482. Major Facilitator(MFS) TCDB:2.A.1.13.1 (reversible)
   (S)-Lactate [extracellular] + Propionate [cytoplasm] + 5.05013 prot_P53986 [cytoplasm] -> (S)-Lactate [cytoplasm] + Propionate [extracellular]
   Genes: Slc16a1

1483. Transport of 15-Keto-Prostaglandin F2A, Lactate Antiport (reversible)
   15-Keto-Prostaglandin F2A [extracellular] + (S)-Lactate [cytoplasm] -> 15-Keto-Prostaglandin F2A [cytoplasm] + (S)-Lactate [extracellular]

1484. Transport of 15-Keto-Prostaglandin F2A, Lactate Antiport
   15-Keto-Prostaglandin F2A [cytoplasm] + (S)-Lactate [extracellular] -> 15-Keto-Prostaglandin F2A [extracellular] + (S)-Lactate [cytoplasm]

1485. Transport of Prostaglandin A2, Lactate Antiport (reversible)
   Prostaglandin-A2 [extracellular] + (S)-Lactate [cytoplasm] -> Prostaglandin-A2 [cytoplasm] + (S)-Lactate [extracellular]

1486. Transport of Prostaglandin A2, Lactate Antiport
   Prostaglandin-A2 [cytoplasm] + (S)-Lactate [extracellular] -> Prostaglandin-A2 [extracellular] + (S)-Lactate [cytoplasm]

1487. Resistance-Nodulation-Cell Division (RND) TCDB:2.A.60.1.5
   Glutathionyl-Leuc4 [cytoplasm] + Prostaglandin-A2 [extracellular] + Bicarbonate [cytoplasm] + 0.0292857 prot_Q8BZU3 [cytoplasm] -> Glutathionyl-Leuc4 [extracellular] + Prostaglandin-A2 [cytoplasm] + Bicarbonate [extracellular]
   Genes: Slco2b1

1488. Resistance-Nodulation-Cell Division (RND) TCDB:2.A.60.1.2 (reversible)
   Prostaglandin-A2 [cytoplasm] + Reduced Glutathione [extracellular] + Bicarbonate [extracellular] + 2.03531 prot_Q3TED0 [cytoplasm] -> Prostaglandin-A2 [extracellular] + Reduced Glutathione [cytoplasm] + Bicarbonate [cytoplasm]
   Genes: Slco2a1

1489. Resistance-Nodulation-Cell Division (RND) TCDB:2.A.60.1.5
   1-(S-Glutathionyl)-2,4-Dinitrobenzene [cytoplasm] + Prostaglandin-A2 [extracellular] + Bicarbonate [cytoplasm] + 0.0090418 prot_Q8BZU3 [cytoplasm] -> 1-(S-Glutathionyl)-2,4-Dinitrobenzene [extracellular] + Prostaglandin-A2 [cytoplasm] + Bicarbonate [extracellular]
   Genes: Slco2b1

1490. Organic anion transporter 5 Utilized transport (reversible)
   Prostaglandin-A2 [cytoplasm] + 1.85737 prot_Q76M72 [cytoplasm] -> Prostaglandin-A2 [extracellular]
   Genes: Slc22a27

1491. Resistance-Nodulation-Cell Division (RND) TCDB:2.A.60.1.5
   S-Glutathionyl-Ethacrynic-Acid [cytoplasm] + Prostaglandin-A2 [extracellular] + Bicarbonate [cytoplasm] + 0.0292857 prot_Q8BZU3 [cytoplasm] -> S-Glutathionyl-Ethacrynic-Acid [extracellular] + Prostaglandin-A2 [cytoplasm] + Bicarbonate [extracellular]
   Genes: Slco2b1

1492. Resistance-Nodulation-Cell Division (RND) TCDB:2.A.60.1.14
   S-Glutathionyl-Ethacrynic-Acid [extracellular] + Bicarbonate [extracellular] + Histamine [cytoplasm] + 77.5835 prot_Q99K89 [cytoplasm] -> S-Glutathionyl-Ethacrynic-Acid [cytoplasm] + Bicarbonate [cytoplasm] + Histamine [extracellular]
   Genes: Slco1a5

1493. ATP-Binding Cassette (ABC) Tcdb:3.A.1.208.15
   S-Glutathionyl-Ethacrynic-Acid [cytoplasm] + ATP [cytoplasm] + H2O [cytoplasm] + 0.375905 prot_Q9JL43 [cytoplasm] -> S-Glutathionyl-Ethacrynic-Acid [extracellular] + ADP [cytoplasm] + H+ [cytoplasm] + Orthophosphate [cytoplasm]
   Genes: Abcc5

1494. Resistance-Nodulation-Cell Division (RND) TCDB:2.A.60.1.14
   S-Glutathionyl-Ethacrynic-Acid [extracellular] + Bicarbonate [extracellular] + Norepinephrine [cytoplasm] + 1260.73 prot_Q99K89 [cytoplasm] -> S-Glutathionyl-Ethacrynic-Acid [cytoplasm] + Bicarbonate [cytoplasm] + Norepinephrine [extracellular]
   Genes: Slco1a5

1495. Resistance-Nodulation-Cell Division (RND) TCDB:2.A.60.1.14
   S-Glutathionyl-Ethacrynic-Acid [cytoplasm] + Cholate [extracellular] + Bicarbonate [cytoplasm] + 390.649 prot_Q99K89 [cytoplasm] -> S-Glutathionyl-Ethacrynic-Acid [extracellular] + Cholate [cytoplasm] + Bicarbonate [extracellular]
   Genes: Slco1a5

1496. Resistance-Nodulation-Cell Division (RND) TCDB:2.A.60.1.14
   S-Glutathionyl-Ethacrynic-Acid [extracellular] + Bicarbonate [extracellular] + 443.778 prot_Q99K89 [cytoplasm] + Serotonin [cytoplasm] -> S-Glutathionyl-Ethacrynic-Acid [cytoplasm] + Bicarbonate [cytoplasm] + Serotonin [extracellular]
   Genes: Slco1a5

1497. Resistance-Nodulation-Cell Division (RND) TCDB:2.A.60.1.14
   S-Glutathionyl-Ethacrynic-Acid [cytoplasm] + Glycocholate [extracellular] + Bicarbonate [cytoplasm] + 214.178 prot_Q99K89 [cytoplasm] -> S-Glutathionyl-Ethacrynic-Acid [extracellular] + Glycocholate [cytoplasm] + Bicarbonate [extracellular]
   Genes: Slco1a5

1498. Resistance-Nodulation-Cell Division (RND) TCDB:2.A.60.1.14
   S-Glutathionyl-Ethacrynic-Acid [extracellular] + Acetylcholine [cytoplasm] + Bicarbonate [extracellular] + 9.57078 prot_Q99K89 [cytoplasm] -> S-Glutathionyl-Ethacrynic-Acid [cytoplasm] + Acetylcholine [extracellular] + Bicarbonate [cytoplasm]
   Genes: Slco1a5

1499. Resistance-Nodulation-Cell Division (RND) TCDB:2.A.60.1.14
   Chenodeoxycholate [extracellular] + S-Glutathionyl-Ethacrynic-Acid [cytoplasm] + Bicarbonate [cytoplasm] + 924.537 prot_Q99K89 [cytoplasm] -> Chenodeoxycholate [cytoplasm] + S-Glutathionyl-Ethacrynic-Acid [extracellular] + Bicarbonate [extracellular]
   Genes: Slco1a5

1500. Formation of Sulfochenodeoxycholate
   Chenodeoxycholate + 3'-Phosphoadenylyl Sulfate + 5.94536 prot_D3Z6M7 -> Sulfochenodeoxycholate + H+ + Adenosine 3,5-Bismonophosphate  (cytoplasm)
   Genes: Sult2a5

1501. Transport of Bile Acid, Sulfochenodeoxycholate, Active Transport
   Sulfochenodeoxycholate [cytoplasm] + ATP [cytoplasm] + H2O [cytoplasm] + 70.0443 prot_A0A0N4SWA2 [cytoplasm] -> Sulfochenodeoxycholate [extracellular] + ADP [cytoplasm] + H+ [cytoplasm] + Orthophosphate [cytoplasm]
   Genes: Abcg2

1502. Resistance-Nodulation-Cell Division (RND) TCDB:2.A.60.1.14
   S-Glutathionyl-Ethacrynic-Acid [cytoplasm] + Sulfochenodeoxycholate [extracellular] + Bicarbonate [cytoplasm] + 2521.46 prot_Q99K89 [cytoplasm] -> S-Glutathionyl-Ethacrynic-Acid [extracellular] + Sulfochenodeoxycholate [cytoplasm] + Bicarbonate [extracellular]
   Genes: Slco1a5

1503. Resistance-Nodulation-Cell Division (RND) TCDB:2.A.60.1.14
   S-Glutathionyl-Ethacrynic-Acid [extracellular] + Dopamine [cytoplasm] + Bicarbonate [extracellular] + 8.23886 prot_Q99K89 [cytoplasm] -> S-Glutathionyl-Ethacrynic-Acid [cytoplasm] + Dopamine [extracellular] + Bicarbonate [cytoplasm]
   Genes: Slco1a5

1504. Resistance-Nodulation-Cell Division (RND) TCDB:2.A.60.1.14
   S-Glutathionyl-Ethacrynic-Acid [cytoplasm] + Bicarbonate [cytoplasm] + 162.199 prot_Q99K89 [cytoplasm] + Taurocholic acid [extracellular] -> S-Glutathionyl-Ethacrynic-Acid [extracellular] + Bicarbonate [extracellular] + Taurocholic acid [cytoplasm]
   Genes: Slco1a5

1505. Bicarbonate transport (Na/HCO3 1:3 cotransport)
   3 Bicarbonate [extracellular] + Sodium [extracellular] + 212.908 prot_A0A668KM61 [cytoplasm] -> 3 Bicarbonate [cytoplasm] + Sodium [cytoplasm]
   Genes: Slc4a4

1506. Estradiol glucuronide transport via bicarbonate countertransport
   17Beta-Estradiol 3-Glucosiduronic Acid [extracellular] + Bicarbonate [cytoplasm] + 3.6889 prot_A0A0N4SUN2 [cytoplasm] -> 17Beta-Estradiol 3-Glucosiduronic Acid [cytoplasm] + Bicarbonate [extracellular]
   Genes: Slco1b2

1507. 17-beta-D-glucuronide transport (ATP-dependent)
   ATP [cytoplasm] + 17Beta-Estradiol 3-Glucosiduronic Acid [cytoplasm] + H2O [cytoplasm] + 33.9946 prot_E9Q236 [cytoplasm] -> ADP [cytoplasm] + 17Beta-Estradiol 3-Glucosiduronic Acid [extracellular] + H+ [cytoplasm] + Orthophosphate [cytoplasm]
   Genes: Abcc4

1508. 17Beta-Estradiol 3-Glucosiduronic Acid Transport by ABCa8
   ATP [cytoplasm] + 17Beta-Estradiol 3-Glucosiduronic Acid [extracellular] + H2O [cytoplasm] + 21.5086 prot_Q8K440 [cytoplasm] -> ADP [cytoplasm] + 17Beta-Estradiol 3-Glucosiduronic Acid [cytoplasm] + H+ [cytoplasm] + Orthophosphate [cytoplasm]
   Genes: Abca8b

1509. Estradiol glucuronide transport via bicarbonate countertransport (reversible)
   17Beta-Estradiol 3-Glucosiduronic Acid [cytoplasm] + Bicarbonate [extracellular] + 3.6889 prot_A0A0N4SUN2 [cytoplasm] -> 17Beta-Estradiol 3-Glucosiduronic Acid [extracellular] + Bicarbonate [cytoplasm]
   Genes: Slco1b2

1510. Estradiol glucuronide transport via bicarbonate countertransport
   17Beta-Estradiol 3-Glucosiduronic Acid [extracellular] + Bicarbonate [cytoplasm] + 15.0504 prot_Q8K078 [cytoplasm] -> 17Beta-Estradiol 3-Glucosiduronic Acid [cytoplasm] + Bicarbonate [extracellular]
   Genes: Slco4a1

1511. Estradiol glucuronide transport via bicarbonate countertransport (reversible)
   17Beta-Estradiol 3-Glucosiduronic Acid [cytoplasm] + Bicarbonate [extracellular] + 15.0504 prot_Q8K078 [cytoplasm] -> 17Beta-Estradiol 3-Glucosiduronic Acid [extracellular] + Bicarbonate [cytoplasm]
   Genes: Slco4a1

1512. Estradiol glucuronide transport via bicarbonate countertransport
   17Beta-Estradiol 3-Glucosiduronic Acid [extracellular] + Bicarbonate [cytoplasm] + 0.0292857 prot_Q8BZU3 [cytoplasm] -> 17Beta-Estradiol 3-Glucosiduronic Acid [cytoplasm] + Bicarbonate [extracellular]
   Genes: Slco2b1

1513. Estradiol glucuronide transport via bicarbonate countertransport (reversible)
   17Beta-Estradiol 3-Glucosiduronic Acid [cytoplasm] + Bicarbonate [extracellular] + 0.0292857 prot_Q8BZU3 [cytoplasm] -> 17Beta-Estradiol 3-Glucosiduronic Acid [extracellular] + Bicarbonate [cytoplasm]
   Genes: Slco2b1

1514. Estradiol glucuronide transport via bicarbonate countertransport
   17Beta-Estradiol 3-Glucosiduronic Acid [extracellular] + Bicarbonate [cytoplasm] + 188.041 prot_Q99K89 [cytoplasm] -> 17Beta-Estradiol 3-Glucosiduronic Acid [cytoplasm] + Bicarbonate [extracellular]
   Genes: Slco1a5

1515. Estradiol glucuronide transport via bicarbonate countertransport (reversible)
   17Beta-Estradiol 3-Glucosiduronic Acid [cytoplasm] + Bicarbonate [extracellular] + 188.041 prot_Q99K89 [cytoplasm] -> 17Beta-Estradiol 3-Glucosiduronic Acid [extracellular] + Bicarbonate [cytoplasm]
   Genes: Slco1a5

1516. Estradiol glucuronide transport via bicarbonate countertransport
   17Beta-Estradiol 3-Glucosiduronic Acid [extracellular] + Bicarbonate [cytoplasm] + 8.9584 prot_A0A0N4SUZ6 [cytoplasm] -> 17Beta-Estradiol 3-Glucosiduronic Acid [cytoplasm] + Bicarbonate [extracellular]
   Genes: Slco1c1

1517. Estradiol glucuronide transport via bicarbonate countertransport (reversible)
   17Beta-Estradiol 3-Glucosiduronic Acid [cytoplasm] + Bicarbonate [extracellular] + 8.9584 prot_A0A0N4SUZ6 [cytoplasm] -> 17Beta-Estradiol 3-Glucosiduronic Acid [extracellular] + Bicarbonate [cytoplasm]
   Genes: Slco1c1

1518. Estrone 3-sulfate transport via bicarbonate countertransport
   Estrone 3-Sulfate [extracellular] + Bicarbonate [cytoplasm] + 0.0292857 prot_Q8BZU3 [cytoplasm] -> Estrone 3-Sulfate [cytoplasm] + Bicarbonate [extracellular]
   Genes: Slco2b1

1519. Estrone 3-sulfate transport via bicarbonate countertransport (reversible)
   Estrone 3-Sulfate [cytoplasm] + Bicarbonate [extracellular] + 0.0292857 prot_Q8BZU3 [cytoplasm] -> Estrone 3-Sulfate [extracellular] + Bicarbonate [cytoplasm]
   Genes: Slco2b1

1520. Estrone-3-sulfate transport via sodium cotransport
   Estrone 3-Sulfate [extracellular] + 2 Sodium [extracellular] + 969.056 prot_A0A8V5KH54 [cytoplasm] -> Estrone 3-Sulfate [cytoplasm] + 2 Sodium [cytoplasm]
   Genes: Slc10a1

1521. Estrone 3-sulfate transport via bicarbonate countertransport (reversible)
   Estrone 3-Sulfate [cytoplasm] + Bicarbonate [extracellular] + 44.4152 prot_A0A0N4SUZ6 [cytoplasm] -> Estrone 3-Sulfate [extracellular] + Bicarbonate [cytoplasm]
   Genes: Slco1c1

1522. Estrone 3-sulfate transport via bicarbonate countertransport
   Estrone 3-Sulfate [extracellular] + Bicarbonate [cytoplasm] + 44.4152 prot_A0A0N4SUZ6 [cytoplasm] -> Estrone 3-Sulfate [cytoplasm] + Bicarbonate [extracellular]
   Genes: Slco1c1

1523. Estrone 3-sulfate transport via bicarbonate countertransport (reversible)
   Estrone 3-Sulfate [cytoplasm] + Bicarbonate [extracellular] + 583.918 prot_Q99K89 [cytoplasm] -> Estrone 3-Sulfate [extracellular] + Bicarbonate [cytoplasm]
   Genes: Slco1a5

Subsystem: Transport, extracellular